Ascorbate and aldarate metabolism in Francisella tularensis subsp. tularensis WY96-3418
Subsystem of 418136.12 (emmamglass/PATHGENN), a genome-scale metabolic model of Francisella tularensis subsp. tularensis WY96-3418. It holds 3 reactions and 3 genes.
The model file names no subsystems; reactions are grouped by the subsystem or pathway that their identifiers have in BiGG, VMH, KEGG or MetaCyc, so a group may be only a fragment of its pathway.
Identifiers like gmr:GmarT_39380 are KEGG genes, often of other species, which seem to stand in for this genome's matching genes.

reaction | equation | compartment | EC | gene rule | PMID
L-Gulono-1,4-lactone lactonohydrolase | L-Gulonolactone + H2O <=> Gulonate + H+ | cytosol | 3.1.1.17, 3.1.1.25 | gmr:GmarT_39380 | -
D-Glucuronolactone:NAD+ oxidoreductase | Glucurone + 2 H2O + NAD <=> D-Glucarate + NADH + 3 H+ | cytosol | 1.2.1.3 | ftw:FTW_0988 | -
L-ascorbate 6-phosphate lactonase | L-Ascorbate 6-phosphate + H2O <=> 3-keto-L-gulonate-6-phosphate | cytosol | 3.1.1.- | aar:Acear_0951 | -